A KEGG organism pathway
Organism: Alteromonas mediterranea UM7 (Prokaryotes > Bacteria > other Gammaproteobacteria > Alteromonas)
Derived from the reference map by orthology, which does not show that the pathway is active here.

[Reaction sequence 1]
1. D-Fructose 6-phosphate => D-Glucosamine 6-phosphate. L-Glutamine + D-Fructose 6-phosphate <=> L-Glutamate + D-Glucosamine 6-phosphate (R00768, EC 2.6.1.16). Catalysed by glutamine---fructose-6-phosphate transaminase (isomerizing): I635_19130.
2. D-Glucosamine 6-phosphate => alpha-D-Glucosamine 1-phosphate. alpha-D-Glucosamine 1-phosphate <=> D-Glucosamine 6-phosphate (R02060, EC 5.4.2.10). Catalysed by phosphoglucosamine mutase: glmM (I635_09825).
3. alpha-D-Glucosamine 1-phosphate => N-Acetyl-alpha-D-glucosamine 1-phosphate. Acetyl-CoA + alpha-D-Glucosamine 1-phosphate <=> CoA + N-Acetyl-alpha-D-glucosamine 1-phosphate (R05332, EC 2.3.1.157). Catalysed by bifunctional UDP-N-acetylglucosamine pyrophosphorylase / glucosamine-1-phosphate N-acetyltransferase: I635_19145.
4. N-Acetyl-alpha-D-glucosamine 1-phosphate => UDP-N-acetyl-alpha-D-glucosamine. UTP + N-Acetyl-alpha-D-glucosamine 1-phosphate <=> Diphosphate + UDP-N-acetyl-alpha-D-glucosamine (R00416, EC 2.7.7.23). Catalysed by bifunctional UDP-N-acetylglucosamine pyrophosphorylase / glucosamine-1-phosphate N-acetyltransferase: I635_19145.
5. UDP-N-acetyl-alpha-D-glucosamine => UDP-N-acetyl-3-(1-carboxyvinyl)-D-glucosamine. Phosphoenolpyruvate + UDP-N-acetyl-alpha-D-glucosamine <=> UDP-N-acetyl-3-(1-carboxyvinyl)-D-glucosamine + Orthophosphate (R00660, EC 2.5.1.7). Catalysed by UDP-N-acetylglucosamine 1-carboxyvinyltransferase: I635_03935.
6. UDP-N-acetyl-3-(1-carboxyvinyl)-D-glucosamine => UDP-N-acetylmuramate. UDP-N-acetylmuramate + NAD+ <=> UDP-N-acetyl-3-(1-carboxyvinyl)-D-glucosamine + NADH + H+ (R03191, EC 1.3.1.98). Catalysed by UDP-N-acetylmuramate dehydrogenase: I635_17540. Alternatively: UDP-N-acetylmuramate + NADP+ <=> UDP-N-acetyl-3-(1-carboxyvinyl)-D-glucosamine + NADPH + H+ (R03192, EC 1.3.1.98). Catalysed by UDP-N-acetylmuramate dehydrogenase: I635_17540.

[Reaction sequence 2]
1. D-Ribulose 5-phosphate => D-Arabinose 5-phosphate. D-Arabinose 5-phosphate <=> D-Ribulose 5-phosphate (R01530, EC 5.3.1.13). Catalysed by arabinose-5-phosphate isomerase: I635_03895.
2. D-Arabinose 5-phosphate => 3-Deoxy-D-manno-octulosonate 8-phosphate. 3-Deoxy-D-manno-octulosonate 8-phosphate + Orthophosphate <=> Phosphoenolpyruvate + D-Arabinose 5-phosphate + H2O (R03254, EC 2.5.1.55). Catalysed by 2-dehydro-3-deoxyphosphooctonate aldolase (KDO 8-P synthase): I635_07745.
3. 3-Deoxy-D-manno-octulosonate 8-phosphate => 3-Deoxy-D-manno-octulosonate. 3-Deoxy-D-manno-octulosonate 8-phosphate + H2O <=> 3-Deoxy-D-manno-octulosonate + Orthophosphate (R03350, EC 3.1.3.45). Catalysed by 3-deoxy-D-manno-octulosonate 8-phosphate phosphatase (KDO 8-P phosphatase): I635_03890.
4. 3-Deoxy-D-manno-octulosonate => CMP-3-deoxy-D-manno-octulosonate. CTP + 3-Deoxy-D-manno-octulosonate <=> Diphosphate + CMP-3-deoxy-D-manno-octulosonate (R03351, EC 2.7.7.38). Catalysed by 3-deoxy-manno-octulosonate cytidylyltransferase (CMP-KDO synthetase): I635_10220.

[Reaction sequence 3]
1. D-Glucose 1-phosphate => dTDP-glucose. dTTP + D-Glucose 1-phosphate <=> Diphosphate + dTDP-glucose (R02328, EC 2.7.7.24). Catalysed by glucose-1-phosphate thymidylyltransferase: I635_17620.
2. dTDP-glucose => dTDP-4-oxo-6-deoxy-D-glucose. dTDP-glucose <=> dTDP-4-oxo-6-deoxy-D-glucose + H2O (R06513, EC 4.2.1.46). Catalysed by dTDP-glucose 4,6-dehydratase: I635_17605.
3. dTDP-4-oxo-6-deoxy-D-glucose <=> dTDP-4-dehydro-beta-L-rhamnose (R06514, EC 5.1.3.13). Catalysed by dTDP-4-dehydrorhamnose 3,5-epimerase: I635_17615.
4. dTDP-4-dehydro-beta-L-rhamnose => dTDP-L-rhamnose. dTDP-L-rhamnose + NADP+ <=> dTDP-4-dehydro-beta-L-rhamnose + NADPH + H+ (R02777, EC 1.1.1.133). Catalysed by dTDP-4-dehydrorhamnose reductase: I635_17610.

[Reaction sequence 4]
1. alpha-D-Glucose => alpha-D-Glucose 6-phosphate. ATP + alpha-D-Glucose <=> ADP + alpha-D-Glucose 6-phosphate (R01786, EC 2.7.1.2). Catalysed by glucokinase: I635_12135, I635_12210, I635_20305.
2. alpha-D-Glucose 6-phosphate => D-Glucose 1-phosphate. D-Glucose 1-phosphate <=> alpha-D-Glucose 6-phosphate (R00959, EC 5.4.2.2). Catalysed by phosphoglucomutase: I635_07820.
3. D-Glucose 1-phosphate => UDP-glucose. UTP + D-Glucose 1-phosphate <=> Diphosphate + UDP-glucose (R00289, EC 2.7.7.9). Catalysed by UTP--glucose-1-phosphate uridylyltransferase: I635_04700.

[Reaction sequence 5]
1. D-Fructose 6-phosphate <=> D-Mannose 6-phosphate. D-Mannose 6-phosphate <=> D-Fructose 6-phosphate (R00772, EC 5.3.1.8). Catalysed by mannose-6-phosphate isomerase: I635_08175; mannose-1-phosphate guanylyltransferase / mannose-6-phosphate isomerase: I635_17590.
2. D-Mannose 6-phosphate <=> D-Mannose 1-phosphate (R01818, EC 5.4.2.8). Catalysed by phosphomannomutase: I635_10260.
3. D-Mannose 1-phosphate => GDP-mannose. GTP + D-Mannose 1-phosphate <=> Diphosphate + GDP-mannose (R00885, EC 2.7.7.13). Catalysed by mannose-1-phosphate guanylyltransferase / mannose-6-phosphate isomerase: I635_17590.

[Reaction sequence 6]
1. alpha-D-Galactose => alpha-D-Galactose 1-phosphate. ATP + alpha-D-Galactose <=> ADP + alpha-D-Galactose 1-phosphate (R01092, EC 2.7.1.6). Catalysed by galactokinase: I635_01120.
2. alpha-D-Galactose 1-phosphate => UDP-alpha-D-galactose. UDP-glucose + alpha-D-Galactose 1-phosphate <=> D-Glucose 1-phosphate + UDP-alpha-D-galactose (R00955, EC 2.7.7.12). Catalysed by UDPglucose--hexose-1-phosphate uridylyltransferase: I635_01115.

[Reaction sequence 7]
1. UDP-glucose => UDP-glucuronate. UDP-glucose + H2O + 2 NAD+ <=> UDP-glucuronate + 2 NADH + 2 H+ (R00286, EC 1.1.1.22). Catalysed by UDPglucose 6-dehydrogenase: I635_17595.
2. UDP-glucuronate <=> UDP-D-galacturonate (R01385, EC 5.1.3.6). Catalysed by UDP-glucuronate 4-epimerase: I635_13950.

[Reaction sequence 8]
1. UDP-N-acetyl-alpha-D-glucosamine <=> UDP-N-acetyl-D-mannosamine (R00420, EC 5.1.3.14). Catalysed by UDP-N-acetylglucosamine 2-epimerase (non-hydrolysing): I635_14020.
2. UDP-N-acetyl-D-mannosamine => UDP-N-acetyl-D-mannosaminouronate. UDP-N-acetyl-D-mannosamine + 2 NAD+ + H2O <=> UDP-N-acetyl-D-mannosaminouronate + 2 NADH + 2 H+ (R03317, EC 1.1.1.336). Catalysed by UDP-N-acetyl-D-mannosaminuronic acid dehydrogenase: I635_14015.

[Reaction sequence 9]
1. UDP-glucose <=> UDP-alpha-D-galactose (R00291, EC 5.1.3.2). Catalysed by UDP-glucose 4-epimerase: I635_01145, I635_04645.
2. UDP-alpha-D-galactose <=> UDP-alpha-D-galactofuranose (R00505, EC 5.4.99.9). Catalysed by UDP-galactopyranose mutase: I635_05215.

[Reaction sequence 10 (genes listed for only part of it)]
1. UDP-N-acetyl-alpha-D-glucosamine => UDP-2-acetamido-2,6-dideoxy-beta-L-arabino-hexos-4-ulose. UDP-N-acetyl-alpha-D-glucosamine <=> UDP-2-acetamido-2,6-dideoxy-beta-L-arabino-hexos-4-ulose + H2O (R09697, EC 4.2.1.115). Catalysed by UDP-N-acetylglucosamine 4,6-dehydratase: I635_05125.
2. UDP-2-acetamido-2,6-dideoxy-beta-L-arabino-hexos-4-ulose => UDP-4-amino-4,6-dideoxy-N-acetyl-beta-L-altrosamine. Reaction R09825. No gene is listed for this step.
3. UDP-4-amino-4,6-dideoxy-N-acetyl-beta-L-altrosamine => UDP-2,4-bis(acetamido)-2,4,6-trideoxy-beta-L-altropyranose. Reaction R09842. No gene is listed for this step.
4. UDP-2,4-bis(acetamido)-2,4,6-trideoxy-beta-L-altropyranose => 2,4-Bis(acetamido)-2,4,6-trideoxy-beta-L-altropyranose. UDP-2,4-bis(acetamido)-2,4,6-trideoxy-beta-L-altropyranose + H2O <=> 2,4-Bis(acetamido)-2,4,6-trideoxy-beta-L-altropyranose + UDP (R09834, EC 3.6.1.57). Catalysed by UDP-2,4-diacetamido-2,4,6-trideoxy-beta-L-altropyranose hydrolase: I635_05135.
5. 2,4-Bis(acetamido)-2,4,6-trideoxy-beta-L-altropyranose => Pseudaminic acid. Reaction R09841. No gene is listed for this step.
6. Pseudaminic acid => CMP-pseudaminic acid. Pseudaminic acid + CTP <=> CMP-pseudaminic acid + Diphosphate (R09843, EC 2.7.7.81). Catalysed by pseudaminic acid cytidylyltransferase: I635_05225.

[Further reactions]
- Sedoheptulose 7-phosphate <=> D-glycero-beta-D-manno-Heptose 7-phosphate (R05645, EC 5.3.1.28). Catalysed by D-sedoheptulose 7-phosphate isomerase: I635_15545.
- Sedoheptulose 7-phosphate <=> D-glycero-alpha-D-manno-Heptose 7-phosphate (R09769, EC 5.3.1.28). Catalysed by D-sedoheptulose 7-phosphate isomerase: I635_15545.
- 1,6-Anhydro-N-acetyl-beta-muramate => N-Acetylmuramic acid 6-phosphate. ATP + 1,6-Anhydro-N-acetyl-beta-muramate + H2O <=> ADP + N-Acetylmuramic acid 6-phosphate (R12755, EC 2.7.1.170). Catalysed by anhydro-N-acetylmuramic acid kinase: anmK (I635_15745).
- D-Glucose 1-phosphate => ADP-glucose. ATP + D-Glucose 1-phosphate <=> Diphosphate + ADP-glucose (R00948, EC 2.7.7.27). Catalysed by glucose-1-phosphate adenylyltransferase: glgC (I635_08425).
- alpha-D-Glucose 6-phosphate <=> D-Fructose 6-phosphate (R13199, EC 5.3.1.9). Catalysed by glucose-6-phosphate isomerase: pgi (I635_15370).
- UDP-L-arabinose <=> UDP-L-arabinofuranose (R09009, EC 5.4.99.9). Catalysed by UDP-galactopyranose mutase: I635_05215.
- D-Fructose => D-Fructose 6-phosphate. ATP + D-Fructose <=> ADP + D-Fructose 6-phosphate (R00760, EC 2.7.1.4). Catalysed by fructokinase: I635_18690.

Name of this pathway: Biosynthesis of nucleotide sugars - Alteromonas mediterranea UM7
KEGG pathway amai01250
Class: Pathway map

[Modules complete in this genome]
- CMP-KDO biosynthesis, ribulose-5P => CMP-KDO (M00063)
- UDP-Glc biosynthesis, Glc => UDP-Glc (M00549)
- UDP-Gal biosynthesis, Gal => UDP-Gal (M00554)
- dTDP-L-Rha biosynthesis, Glc-1P => dTDP-L-Rha (M00793)
- UDP-GlcNAc biosynthesis, prokaryotes, Fru-6P => UDP-GlcNAc (M00909)
- UDP-MurNAc biosynthesis, Fru-6P => UDP-MurNAc (M00995)
- UDP-GlcA/GalA biosynthesis, UDP-Glc => UDP-GlcA => UDP-GalA (M00999)
- UDP-ManNAcA biosynthesis, UDP-GlcNAc => UDP-ManNAcA (M01014)
- UDP-Galf biosynthesis, UDP-Glc => UDP-Galf (M01004)
- GDP-Man biosynthesis, Fru-6P => GDP-Man (M01000)
